Pathway: Nitrogen cycle - Vibrio cholerae O1 O395
KEGG pathway vco01310
Organism: Vibrio cholerae O1 O395 (Prokaryotes > Bacteria > other Gammaproteobacteria > Vibrio)
The steps and any description are KEGG's general ones. This genome's genes are matched to them by orthology.
Class: Pathway map

This map is essentially the same as map00910 Nitrogen metabolism, but an emphasis here is how chemical compounds are transformed as a biogeochemical cycle and how different microorganisms are involved in specific transformation processes represented by KEGG module M numbers. They include: nitrogen fixation of converting atmospheric nitrogen to ammonia by diazotrophs, such as Rhizobium and Klebsiella, nitrification or oxidation of ammonia to nitrite and nitrate by denitrifying bacteria, such as Nitrosospira, denitrification or reduction of nitrate ultimately to molecular nitrogen by denitrifying bacteria, such as Pseudomonas, dissimilatory nitrate reduction from nitrate to ammonia by many bacteria including Enterobacteria, and annamox or anaerobic ammonium oxidation for conversion of nitrite and ammonium ion directly to molecular nitrogen by certain Planctomycetota. In the nitrogen cycle, eukaryotes are involved only in the energy-consuming assimilatory nitrate reduction. More details of organism groups responsible for each transformation step can be viewed from Taxonomy mapping.

Dissimilatory nitrate reduction, nitrate => ammonia (module M00530, partly present):
1) Nitrate => Nitrite. Nitrite + Acceptor + H2O <=> Nitrate + Reduced acceptor (R00798, EC 1.7.99.-). Catalysed by nitrate reductase (cytochrome): napA (VC0395_0617); nitrate reductase (cytochrome), electron transfer subunit: napB (VC0395_0618). Alternatively: 2 Ferrocytochrome + Nitrate <=> 2 Ferricytochrome + Nitrite + H2O (R03071, EC 1.9.6.1). Catalysed by nitrate reductase (cytochrome): napA.
2) Nitrite => Ammonia. Reaction R00787 or R05712. No gene is listed for this step.
